One subsystem of blankName (saracardoso/Metabolic_Models), a genome-scale metabolic model of Homo sapiens: 17 reactions and 14 genes.

- (13Z)-eicosenoyl-CoA + FAD => FADH2 + trans,cis-2,13-eicosadienoyl-CoA in the mitochondria. MAR03240 (EC 1.3.8.7, 1.3.8.8, 1.3.8.9, 1.3.99.-), encoded by ACADVL or ACADL or ACADM or ACAD9.
- H2O + trans,cis-2,13-eicosadienoyl-CoA => 3(S)-hydroxy-13-cis-eicosenoyl-CoA in the mitochondria. MAR03241 (EC 4.2.1.17), encoded by HADHA and EHHADH and ECHS1.
- 3(S)-hydroxy-13-cis-eicosenoyl-CoA + NAD+ => 3-oxo-13-cis-eicosenoyl-CoA + H+ + NADH in the mitochondria. MAR03242 (EC 1.1.1.35, 1.1.1.211), encoded by HSD17B10 and HADHA and HADH.
- 3-oxo-13-cis-eicosenoyl-CoA + CoA => acetyl-CoA + cis-vaccenoyl-CoA in the mitochondria. MAR03243 (EC 2.3.1.16, 1.1.1.211), encoded by HADHA and HADHB and ACAA2.
- cis-vaccenoyl-CoA + FAD => FADH2 + trans,cis-octadeca-2,11-dienoyl-CoA in the mitochondria. MAR03244 (EC 1.3.8.7, 1.3.8.8, 1.3.8.9, 1.3.99.-), encoded by ACADVL or ACADL or ACADM or ACAD9.
- H2O + trans,cis-octadeca-2,11-dienoyl-CoA => (S)-3-hydroxy-11-cis-octadecenoyl-CoA in the mitochondria. MAR03245 (EC 4.2.1.17), encoded by HADHA and EHHADH and ECHS1.
- (S)-3-hydroxy-11-cis-octadecenoyl-CoA + NAD+ => 3-oxo-11-cis-octadecenoyl-CoA + H+ + NADH in the mitochondria. MAR03246 (EC 1.1.1.35, 1.1.1.211), encoded by HSD17B10 and HADHA and HADH.
- 3-oxo-11-cis-octadecenoyl-CoA + CoA => acetyl-CoA + palmitoleoyl-CoA in the mitochondria. MAR03247 (EC 2.3.1.16, 1.1.1.211), encoded by HADHA and HADHB and ACAA2.
- FAD + palmitoleoyl-CoA => FADH2 + trans,cis-hexadeca-2,9-dienoyl-CoA in the mitochondria. MAR03250 (EC 1.3.8.7, 1.3.8.8, 1.3.8.9, 1.3.99.-), encoded by ACADVL or ACADL or ACADM or ACAD9. PMID 1047780, 8973539, 11135616.
- H2O + trans,cis-hexadeca-2,9-dienoyl-CoA => (S)-3-hydroxypalmitoleoyl-CoA in the mitochondria. MAR03252 (EC 4.2.1.17), encoded by HADHA and EHHADH and ECHS1. PMID 9920399, 10407780, 9568246, 7923814.
- (S)-3-hydroxypalmitoleoyl-CoA + NAD+ => 3-oxopalmitoleoyl-CoA + H+ + NADH in the mitochondria. MAR03254 (EC 1.1.1.35, 1.1.1.211), encoded by HSD17B10 and HADHA and HADH. PMID 7923814, 8319713, 11427448, 9920399.
- 3-oxopalmitoleoyl-CoA + CoA => (7Z)-tetradecenoyl-CoA + acetyl-CoA in the mitochondria. MAR03256 (EC 2.3.1.16, 1.1.1.211), encoded by HADHA and HADHB and ACAA2. PMID 7923814, 9920399, 9568246.
- (7Z)-tetradecenoyl-CoA + FAD => FADH2 + trans,cis-myristo-2,7-dienoyl-CoA in the mitochondria. MAR03258 (EC 1.3.8.7, 1.3.8.8, 1.3.8.9, 1.3.99.-), encoded by ACADVL or ACADL or ACADM or ACAD9. PMID 1047780, 8973539, 11135616.
- H2O + trans,cis-myristo-2,7-dienoyl-CoA => cis-(3S)-hydroxytetradec-7-enoyl-CoA in the mitochondria. MAR03260 (EC 4.2.1.17), encoded by HADHA and EHHADH and ECHS1. PMID 9568246, 7923814, 9920399, 10407780.
- cis-(3S)-hydroxytetradec-7-enoyl-CoA + NAD+ => 3-oxomyrist-7-enoyl-CoA + H+ + NADH in the mitochondria. MAR03262 (EC 1.1.1.35, 1.1.1.211), encoded by HSD17B10 and HADHA and HADH. PMID 8319713, 11427448, 9920399, 7923814.
- 3-oxomyrist-7-enoyl-CoA + CoA => (5Z)-dodecenoyl-CoA + acetyl-CoA in the mitochondria. MAR03264 (EC 2.3.1.16, 1.1.1.211), encoded by HADHA and HADHB and ACAA2. PMID 9920399, 9568246, 7923814.
- (2E)-dodecenoyl-CoA <=> (5Z)-dodecenoyl-CoA in the mitochondria. MAR03272 (EC 5.3.3.8, 5.3.3.-), encoded by ECH1 or ECI1 or ECI2. PMID 8486162.

Subsystem: Beta oxidation of unsaturated fatty acids (n-7) (mitochondrial)